AGORA2 Streptococcus thermophilus LMD 9: Sphingolipid metabolism
Organism: Streptococcus thermophilus LMD 9
3 reactions and 4 genes.

- beta-D-Galactosyl-1,4-beta-D-glucosylceramide + Water ⇌ D-Galactose + D-glucosyl-N-acylsphingosine in the cytosol. beta-D-Galactosyl-1,4-beta-D-glucosylceramide galactohydrolase, encoded by H0506_RS06345 or STER_RS06725.
- beta-D-Galactosyl-1,4-beta-D-glucosylceramide + Water ⇌ beta D-Galactose + D-glucosyl-N-acylsphingosine in the cytosol. beta-D-Galactosyl-1,4-beta-D-glucosylceramide galactohydrolase, encoded by H0506_RS06345 or STER_RS06725.
- Water + sphingomyelin betaine → choline phosphate(1-) + N-acylsphingosine + proton in the cytosol. Sphingomyelin Phosphodiesterase (EC 3.1.4.12), encoded by STER_RS00970 or WP_011680657.1.

Genes: H0506_RS06345, STER_RS06725, STER_RS00970, WP_011680657.1